KBase model GCF_000255295.1: Alternate Carbon Metabolism
Organism: Corallococcus coralloides DSM 2259
6 reactions and 7 genes.
The model file names no subsystems; reactions are grouped by the subsystem or pathway that their identifiers have in BiGG, VMH, KEGG or MetaCyc, so a group may be only a fragment of its pathway.

1. Lactose galactohydrolase, EC 3.2.1.108, 3.2.1.23
   H2O + LACT ⇌ D-Glucose + Galactose  (cytosol)
   Genes: COCOR_RS34545 and COCOR_RS28450 and COCOR_RS22895

2. Amylomaltase (maltohexaose), EC 2.4.1.25
   Maltose + Maltohexaose ⇌ D-Glucose + Maltoheptaose  (cytosol)
   Genes: COCOR_RS35230 and COCOR_RS02345

3. Acetyl-CoA:maltose O-acetyltransferase, EC 2.3.1.79
   Acetyl-CoA + Maltose → CoA + Acetyl-maltose  (cytosol)
   Genes: COCOR_RS23950

4. Glycolate oxidase
   Glycolate + Ubiquinone-8 ⇌ Glyoxalate + Ubiquinol-8  (cytosol)
   Genes: COCOR_RS17490

5. Glycolate oxidase
   Glycolate + Menaquinone 8 → Glyoxalate + Menaquinol 8  (cytosol)
   Genes: COCOR_RS17490

6. Glycolate oxidase
   Glycolate + 2-Demethylmenaquinone 8 → Glyoxalate + 2-Demethylmenaquinol 8  (cytosol)
   Genes: COCOR_RS17490

Genes: COCOR_RS34545, COCOR_RS28450, COCOR_RS22895, COCOR_RS23950, COCOR_RS17490, COCOR_RS35230, COCOR_RS02345